# Cardiolipin Biosynthesis CL(a-13:0/a-17:0/i-22:0/a-25:0) (SMP0044580, PW045484)

Organism: Homo sapiens
Category: Disease

## Summary
Cardiolipin (CL) is an important component of the inner mitochondrial membrane where it constitutes about 20% of the total lipid composition. It is essential for the optimal function of numerous enzymes that are involved in mitochondrial energy metabolism. (Wikipedia) Cardiolipin biosynthesis occurs mainly in the mitochondria, but there also exists an alternative synthesis route for CDP-diacylglycerol that takes place in the endoplasmic reticulum. This second route may supplement this pathway. All membrane-localized enzymes are coloured dark green in the image. First, dihydroxyacetone phosphate (or glycerone phosphate) from glycolysis is used by the cytosolic enzyme glycerol-3-phosphate dehydrogenase [NAD(+)] to synthesize sn-glycerol 3-phosphate. Second, the mitochondrial outer membrane enzyme glycerol-3-phosphate acyltransferase esterifies an acyl-group to the sn-1 position of sn-glycerol 3-phosphate to form 1-acyl-sn-glycerol 3-phosphate (lysophosphatidic acid or LPA). Third, the enzyme 1-acyl-sn-glycerol-3-phosphate acyltransferase converts LPA into phosphatidic acid (PA or 1,2-diacyl-sn-glycerol 3-phosphate) by esterifying an acyl-group to the sn-2 position of the glycerol backbone. PA is then transferred to the inner mitochondrial membrane to continue cardiolipin synthesis. Fourth, magnesium-dependent phosphatidate cytidylyltransferase catalyzes the conversion of PA into CDP-diacylglycerol. Fifth, CDP-diacylglycerol--glycerol-3-phosphate 3-phosphatidyltransferase synthesizes phosphatidylglycerophosphate (PGP). Sixth, phosphatidylglycerophosphatase and protein-tyrosine phosphatase dephosphorylates PGP to form phosphatidylglycerol (PG). Last, cardiolipin synthase catalyzes the synthesis of cardiolipin by transferring a phosphatidyl group from a second CDP-diacylglycerol to PG. It requires a divalent metal cation cofactor. Newly synthesized cardiolipins undergo remodeling, a process carried out by the enzyme tafazzin. A mutated tafazzin gene disrupts this post-synthetic remodeling and causes Barth syndrome (BTHS), an X-linked human disease (PMID: 16973164). BTHS patients seem to lack acyl specificity and consequently, many potential cardiolipin species can exist (PMID: 16226238).

## Proteins
Phosphatidate cytidylyltransferase 2 (CDS2, O95674); Cardiolipin synthase (CRLS1, Q9UJA2); CDP-diacylglycerol--glycerol-3-phosphate 3-phosphatidyltransferase, mitochondrial (PGS1, Q32NB8); Glycerol-3-phosphate acyltransferase 1, mitochondrial (GPAM, Q9HCL2); Glycerol-3-phosphate dehydrogenase [NAD(+)], cytoplasmic (GPD1, P21695); Phosphatidylglycerophosphatase and protein-tyrosine phosphatase 1 (PTPMT1, Q8WUK0); 1-acyl-sn-glycerol-3-phosphate acyltransferase epsilon (AGPAT5, Q9NUQ2)

## Metabolites
Anteisoheptadecanoyl-CoA; Anteisotridecanoyl-CoA; CDP-DG(a-13:0/a-17:0); CDP-DG(i-22:0/a-25:0); CL(a-13:0/a-17:0/i-22:0/a-25:0); Coenzyme A; Cytidine monophosphate; Cytidine triphosphate; Dihydroxyacetone phosphate; Glycerol 3-phosphate; Hydrogen Ion; LPA(a-13:0/0:0); NAD; NADH; PA(a-13:0/a-17:0); PG(a-13:0/a-17:0); PGP(a-13:0/a-17:0); Phosphate; Pyrophosphate; Water

## Steps
1. NADH + Dihydroxyacetone phosphate + Hydrogen Ion => NAD + Glycerol 3-phosphate; enzyme: Glycerol-3-phosphate dehydrogenase [NAD(+)], cytoplasmic (GPD1)
2. Anteisotridecanoyl-CoA + Glycerol 3-phosphate => Coenzyme A + LPA(a-13:0/0:0); enzyme: Glycerol-3-phosphate acyltransferase 1, mitochondrial (GPAM)
3. Anteisoheptadecanoyl-CoA + LPA(a-13:0/0:0) => Coenzyme A + PA(a-13:0/a-17:0); enzyme: 1-acyl-sn-glycerol-3-phosphate acyltransferase epsilon (AGPAT5)
4. Cytidine triphosphate + PA(a-13:0/a-17:0) => CDP-DG(a-13:0/a-17:0) + Pyrophosphate; enzyme: Phosphatidate cytidylyltransferase 2 (CDS2); EC 2.7.7.41
5. CDP-DG(a-13:0/a-17:0) + Glycerol 3-phosphate => Cytidine monophosphate + PGP(a-13:0/a-17:0); enzyme: CDP-diacylglycerol--glycerol-3-phosphate 3-phosphatidyltransferase, mitochondrial (PGS1); EC 2.7.8.5
6. Water + PGP(a-13:0/a-17:0) => PG(a-13:0/a-17:0) + Phosphate; enzyme: Phosphatidylglycerophosphatase and protein-tyrosine phosphatase 1 (PTPMT1)
7. PG(a-13:0/a-17:0) + CDP-DG(i-22:0/a-25:0) => Cytidine monophosphate + CL(a-13:0/a-17:0/i-22:0/a-25:0); enzyme: Cardiolipin synthase (CRLS1)

## Linked pathways
Glycolysis via Dihydroxyacetone phosphate

## References
PMID 16678169, PMID 21173190, PMID 22409430, PMID 18238778, PMID 16460752, PMID 24549054, PMID 7772607, PMID 14702039, PMID 17974005